Path2Models BMID000000141594: Glucosinolate biosynthesis
Organism: Pelagibacterium halotolerans (strain JCM 15775 / CGMCC 1.7692 / B2)
3 reactions and 2 genes.
The model assigns no subsystems; reactions are grouped by the KEGG pathway of their KEGG reaction, so a group may be only a fragment of its pathway. Arrows are two-way because the pipeline did not curate directions.

- 3-methyl-2-oxobutanoate + L-glutamate <=> L-valine zwitterion + 2-oxoglutarate in the intracellular. L-Valine:2-oxoglutarate aminotransferase (EC 2.6.1.42, 2.6.1.6), encoded by KKY_2165 or MetaCyc_GJXT_2160_MONOMER.
- 2-oxoglutarate + L-isoleucine zwitterion <=> (S)-3-methyl-2-oxovalerate + L-glutamate in the intracellular. L-Isoleucine:2-oxoglutarate aminotransferase (EC 2.6.1.42, 2.6.1.67), encoded by KKY_2165 or MetaCyc_GJXT_2160_MONOMER.
- 4-methyl-2-oxopentanoate + L-glutamate <=> L-leucine zwitterion + 2-oxoglutarate in the intracellular. L-Leucine:2-oxoglutarate aminotransferase (EC 2.6.1.42, 2.6.1.6, 2.6.1.67), encoded by KKY_2165 or MetaCyc_GJXT_2160_MONOMER.